Cardiolipin Biosynthesis CL(18:1(11Z)/22:6(4Z,7Z,10Z,13Z,16Z,19Z)/18:1(9Z)/20:4(5Z,8Z,11Z,14Z)) (SMP0028859, PW029736)

Organism: Homo sapiens
Category: Metabolic

Steps
1. NADH + Dihydroxyacetone phosphate + Hydrogen Ion => NAD + Glycerol 3-phosphate; catalyst: Glycerol-3-phosphate dehydrogenase [NAD(+)], cytoplasmic (GPD1)
2. Glycerol 3-phosphate + cis-Vaccenoyl-CoA => Coenzyme A + LPA(18:1(11Z)/0:0); catalyst: Glycerol-3-phosphate acyltransferase 1, mitochondrial (GPAM)
3. Docosahexaenoyl-CoA + LPA(18:1(11Z)/0:0) => Coenzyme A + PA(18:1(11Z)/22:6(4Z,7Z,10Z,13Z,16Z,19Z)); catalyst: 1-acyl-sn-glycerol-3-phosphate acyltransferase epsilon (AGPAT5)
4. Cytidine triphosphate + PA(18:1(11Z)/22:6(4Z,7Z,10Z,13Z,16Z,19Z)) => CDP-DG(18:1(11Z)/22:6(4Z,7Z,10Z,13Z,16Z,19Z)) + Pyrophosphate; catalyst: Phosphatidate cytidylyltransferase 2 (CDS2); EC 2.7.7.41
5. CDP-DG(18:1(11Z)/22:6(4Z,7Z,10Z,13Z,16Z,19Z)) + Glycerol 3-phosphate => Cytidine monophosphate + PGP(18:1(11Z)/22:6(4Z,7Z,10Z,13Z,16Z,19Z)); catalyst: CDP-diacylglycerol--glycerol-3-phosphate 3-phosphatidyltransferase, mitochondrial (PGS1); EC 2.7.8.5
6. Water + PGP(18:1(11Z)/22:6(4Z,7Z,10Z,13Z,16Z,19Z)) => Phosphate + PG(18:1(11Z)/22:6(4Z,7Z,10Z,13Z,16Z,19Z)); catalyst: Phosphatidylglycerophosphatase and protein-tyrosine phosphatase 1 (PTPMT1)
7. CDP-DG(18:1(9Z)/20:4(5Z,8Z,11Z,14Z)) + PG(18:1(11Z)/22:6(4Z,7Z,10Z,13Z,16Z,19Z)) => Cytidine monophosphate + CL(18:1(11Z)/22:6(4Z,7Z,10Z,13Z,16Z,19Z)/18:1(9Z)/20:4(5Z,8Z,11Z,14Z)); catalyst: Cardiolipin synthase (CRLS1)

Linked pathways
Glycolysis via Dihydroxyacetone phosphate

Proteins
Phosphatidate cytidylyltransferase 2 (CDS2, O95674); Cardiolipin synthase (CRLS1, Q9UJA2); CDP-diacylglycerol--glycerol-3-phosphate 3-phosphatidyltransferase, mitochondrial (PGS1, Q32NB8); Glycerol-3-phosphate acyltransferase 1, mitochondrial (GPAM, Q9HCL2); Glycerol-3-phosphate dehydrogenase [NAD(+)], cytoplasmic (GPD1, P21695); Phosphatidylglycerophosphatase and protein-tyrosine phosphatase 1 (PTPMT1, Q8WUK0); 1-acyl-sn-glycerol-3-phosphate acyltransferase epsilon (AGPAT5, Q9NUQ2)

Metabolites
CDP-DG(18:1(11Z)/22:6(4Z,7Z,10Z,13Z,16Z,19Z)); CDP-DG(18:1(9Z)/20:4(5Z,8Z,11Z,14Z)); CL(18:1(11Z)/22:6(4Z,7Z,10Z,13Z,16Z,19Z)/18:1(9Z)/20:4(5Z,8Z,11Z,14Z)); Coenzyme A; Cytidine monophosphate; Cytidine triphosphate; Dihydroxyacetone phosphate; Docosahexaenoyl-CoA; Glycerol 3-phosphate; Hydrogen Ion; LPA(18:1(11Z)/0:0); NAD; NADH; PA(18:1(11Z)/22:6(4Z,7Z,10Z,13Z,16Z,19Z)); PG(18:1(11Z)/22:6(4Z,7Z,10Z,13Z,16Z,19Z)); PGP(18:1(11Z)/22:6(4Z,7Z,10Z,13Z,16Z,19Z)); Phosphate; Pyrophosphate; Water; cis-Vaccenoyl-CoA

Description
Cardiolipin (CL) is an important component of the inner mitochondrial membrane where it constitutes about 20% of the total lipid composition. It is essential for the optimal function of numerous enzymes that are involved in mitochondrial energy metabolism. (Wikipedia) Cardiolipin biosynthesis occurs mainly in the mitochondria, but there also exists an alternative synthesis route for CDP-diacylglycerol that takes place in the endoplasmic reticulum. This second route may supplement this pathway. All membrane-localized enzymes are coloured dark green in the image. First, dihydroxyacetone phosphate (or glycerone phosphate) from glycolysis is used by the cytosolic enzyme glycerol-3-phosphate dehydrogenase [NAD(+)] to synthesize sn-glycerol 3-phosphate. Second, the mitochondrial outer membrane enzyme glycerol-3-phosphate acyltransferase esterifies an acyl-group to the sn-1 position of sn-glycerol 3-phosphate to form 1-acyl-sn-glycerol 3-phosphate (lysophosphatidic acid or LPA). Third, the enzyme 1-acyl-sn-glycerol-3-phosphate acyltransferase converts LPA into phosphatidic acid (PA or 1,2-diacyl-sn-glycerol 3-phosphate) by esterifying an acyl-group to the sn-2 position of the glycerol backbone. PA is then transferred to the inner mitochondrial membrane to continue cardiolipin synthesis. Fourth, magnesium-dependent phosphatidate cytidylyltransferase catalyzes the conversion of PA into CDP-diacylglycerol. Fifth, CDP-diacylglycerol--glycerol-3-phosphate 3-phosphatidyltransferase synthesizes phosphatidylglycerophosphate (PGP). Sixth, phosphatidylglycerophosphatase and protein-tyrosine phosphatase dephosphorylates PGP to form phosphatidylglycerol (PG). Last, cardiolipin synthase catalyzes the synthesis of cardiolipin by transferring a phosphatidyl group from a second CDP-diacylglycerol to PG. It requires a divalent metal cation cofactor.

References
PMID 16678169, PMID 21173190, PMID 22409430, PMID 18238778, PMID 16460752, PMID 24549054, PMID 7772607, PMID 14702039, PMID 17974005